De Novo Triacylglycerol Biosynthesis TG(i-21:0/i-21:0/i-17:0) (SMP0107772, PW108813)

Organism: Rattus norvegicus
Category: Metabolic

Description:
A triglyceride (TG, triacylglycerol, TAG, or triacylglyceride) is an ester derived from glycerol and three fatty acids. Triglycerides are the main constituents of body fat in humans and other animals, as well as vegetable fat. They are also present in the blood to enable the bidirectional transference of adipose fat and blood glucose from the liver, and are a major component of human skin oils (Wikipedia). De novo biosynthesis of triglycerides is also known as the phosphatidic acid pathway, and it is mainly associated with the liver and adipose tissue. All membrane-localized enzymes are coloured dark green in the image. First, dihydroxyacetone phosphate (or glycerone phosphate) from glycolysis is used by the cytosolic enzyme glycerol-3-phosphate dehydrogenase [NAD(+)] to synthesize sn-glycerol 3-phosphate. Second, the mitochondrial outer membrane enzyme glycerol-3-phosphate acyltransferase esterifies an acyl-group to the sn-1 position of sn-glycerol 3-phosphate to form 1-acyl-sn-glycerol 3-phosphate (lysophosphatidic acid or LPA). The next three steps are localized to the endoplasmic reticulum membrane. The enzyme 1-acyl-sn-glycerol-3-phosphate acyltransferase converts LPA into phosphatidic acid (1,2-diacyl-sn-glycerol 3-phosphate) by esterifying an acyl-group to the sn-2 position of the glycerol backbone. Next, magnesium-dependent phosphatidate phosphatase catalyzes the conversion of phosphatidic acid into diacylglycerol. Last, the enzyme diacylglycerol O-acyltransferase synthesizes triacylglycerol from diacylglycerol and a fatty acyl-CoA.

Steps:
1. NADH + Dihydroxyacetone phosphate + Hydrogen Ion => NAD + Glycerol 3-phosphate; catalyst: Glycerol-3-phosphate dehydrogenase [NAD(+)], cytoplasmic (Gpd1l)
2. Isoheneicosanoyl-CoA + Glycerol 3-phosphate => Coenzyme A + LPA(i-21:0/0:0); catalyst: Glycerol-3-phosphate acyltransferase 2, mitochondrial (Gpat2)
3. Transport: LPA(i-21:0/0:0) [Mitochondrial Outer Membrane] => LPA(i-21:0/0:0) [Endoplasmic Reticulum Membrane]
4. Isoheneicosanoyl-CoA + LPA(i-21:0/0:0) => Coenzyme A + PA(i-21:0/i-21:0); catalyst: 1-acylglycerol-3-phosphate O-acyltransferase 1
5. Water + PA(i-21:0/i-21:0) => DG(i-21:0/i-21:0/0:0) + Phosphate; catalyst: Lipin 2
6. DG(i-21:0/i-21:0/0:0) + Isoheptadecanoyl-CoA => Coenzyme A + TG(i-21:0/i-21:0/i-17:0); catalyst: Diacylglycerol O-acyltransferase (Dgat1)

Linked pathways:
Glycolysis via Dihydroxyacetone phosphate

Proteins:
Glycerol-3-phosphate dehydrogenase [NAD(+)] (Gpd1l, D3ZAP9); Glycerol-3-phosphate acyltransferase 2, mitochondrial (Gpat2, D3ZI76); 1-acylglycerol-3-phosphate O-acyltransferase 1; Lipin 2; Diacylglycerol O-acyltransferase 1 (Dgat1, Q9ERM3)

Metabolites:
Coenzyme A; DG(i-21:0/i-21:0/0:0); Dihydroxyacetone phosphate; Glycerol 3-phosphate; Hydrogen Ion; Isoheneicosanoyl-CoA; Isoheptadecanoyl-CoA; LPA(i-21:0/0:0); NAD; NADH; PA(i-21:0/i-21:0); Phosphate; TG(i-21:0/i-21:0/i-17:0); Water